One subsystem of AGORA2 Streptococcus agalactiae GB00914, a genome-scale metabolic model of Streptococcus agalactiae GB00914, version 2.01: 7 reactions and 6 genes.

1. Erythrose 4-phosphate dehydrogenase, EC 1.2.1.72
   D-Erythrose 4-phosphate + Water + Nicotinamide adenine dinucleotide <=> 4-Phospho-D-erythronate + 2 proton + Nicotinamide adenine dinucleotide - reduced  (cytosol)
   Genes: 1154948.3.1186.peg

2. Pyridoxine biosynthesis glutamine amidotransferase, EC 2.4.2.-
   Glyceraldehyde 3-phosphate + L-glutamine + D-ribulose 5-phosphate(2-) => L-glutamate + 3 Water + proton + hydrogenphosphate + Pyridoxal 5-phosphate  (cytosol)

3. O-Phospho-4-hydroxy-L-threonine:2-oxoglutarate aminotransferase, EC 2.6.1.52
   L-glutamate + 2-Oxo-3-hydroxy-4-phosphobutanoate <=> 2-Oxoglutarate + O-Phospho-4-hydroxy-L-threonine  (cytosol)
   Genes: 1154948.3.34.peg

4. 4-Hydroxy-L-threonine synthase, EC 4.2.3.1
   Water + O-Phospho-4-hydroxy-L-threonine => 4-Hydroxy-L-threonine + hydrogenphosphate  (cytosol)
   Genes: WP_001029137.1 or SAG0357_RS115555

5. Pyridoxamine Kinase, EC 2.7.1.35
   ATP + Pyridoxamine => ADP + proton + Pyridoxamine 5-phosphate  (cytosol)
   Genes: WP_001220328.1 or SAG0357_RS118425

6. Pyridoxal Kinase, EC 2.7.1.35
   ATP + Pyridoxal => ADP + proton + Pyridoxal 5-phosphate  (cytosol)
   Genes: WP_001220328.1 or SAG0357_RS118425

7. Pyridoxine Kinase, EC 2.7.1.35
   ATP + Pyridoxine => ADP + proton + Pyridoxine 5-phosphate  (cytosol)
   Genes: WP_001220328.1 or SAG0357_RS118425

Subsystem: Vitamin B6 metabolism